Peptidoglycan biosynthesis in Prevotella dentalis DSM 3688
Subsystem of KBase model GCF_000242335.1, a genome-scale metabolic model of Prevotella dentalis DSM 3688. It holds 7 reactions and 4 genes.
The model file names no subsystems; reactions are grouped by the subsystem or pathway that their identifiers have in BiGG, VMH, KEGG or MetaCyc, so a group may be only a fragment of its pathway.

- H2O + Bactoprenyl diphosphate → Phosphate + 2 H+ + Undecaprenylphosphate in the cytosol. Undecaprenyl-diphosphate phosphohydrolase (EC 3.6.1.27), encoded by PREDE_RS13035. KEGG R05627.
- Undecaprenylphosphate + UDPMurAc(oyl-L-Ala-D-gamma-Glu-L-Lys-D-Ala-D-Ala) ⇌ UMP + MurAc(oyl-L-Ala-D-gamma-Glu-L-Lys-D-Ala-D-Ala)-diphospho- undecaprenol in the cytosol. UDPMurAc(oyl-L-Ala-D-gamma-Glu-L-Lys-D-Ala-D-Ala):undecaprenyl-phosphate phospho-N-acetylmuramoyl-pentapeptide-transferase (EC 2.7.8.13), encoded by PREDE_RS00520. KEGG R05629.
- Undecaprenylphosphate + UDP-N-acetylmuramoyl-L-alanyl-D-glutamyl-6-carboxy-L-lysyl-D-alanyl- D-alanine ⇌ UMP + Undecaprenyl-diphospho-N-acetylmuramoyl-L-alanyl-D-glutamyl-meso-2-6-diaminopimeloyl-D-alanyl-D-alanine in the cytosol. UDP-N-acetylmuramoyl-L-alanyl-gamma-D-glutamyl-meso-2,6-diaminopimeloyl-D-alanyl-D-alanine:undecaprenyl-phosphate phospho-N-acetylmuramoyl-pentapeptide-transferase (EC 2.7.8.13), encoded by PREDE_RS00520. KEGG R05630.
- UDP-N-acetylglucosamine + Undecaprenyl-diphospho-N-acetylmuramoyl-L-alanyl-D-glutamyl-meso-2-6-diaminopimeloyl-D-alanyl-D-alanine ⇌ UDP + Undecaprenyl-diphospho-N-acetylmuramoyl--N-acetylglucosamine-L-ala-D-glu-meso-2-6-diaminopimeloyl-D-ala-D-ala in the cytosol. UDP-N-acetyl-D-glucosamine:undecaprenyl-diphospho-N-acetylmuramoyl-L-alanyl-gamma-D-glutamyl-meso-2,6-diaminopimeloyl-D-alanyl-D-alanine 4-beta-N-acetylglucosaminlytransferase (EC 2.4.1.227), encoded by PREDE_RS00505. KEGG R05032.
- ATP + NH3 + Undecaprenyl-diphospho-N-acetylmuramoyl--N-acetylglucosamine-L-ala-D-glu-meso-2-6-diaminopimeloyl-D-ala-D-ala → ADP + Phosphate + H+ + Undecaprenyl-diphospho-N-acetylmuramoyl-(N-acetylglucosamine)-L-alanyl-D-glutaminyl-meso-2,6-diaminopimeloyl-D-alanyl-D-alanine in the cytosol. Undecaprenyl-diphospho-N-acetylmuramoyl-(N-acetylglucosamine)- (EC 6.3.1.2), encoded by PREDE_RS07620.
- UDP-N-acetylglucosamine + MurAc(oyl-L-Ala-D-gamma-Glu-L-Lys-D-Ala-D-Ala)-diphospho- undecaprenol ⇌ UDP + Undecaprenyl-diphospho-N-acetylmuramoyl-(N-acetylglucosamine)-L-alanyl-gamma-D-glutamyl-L-lysyl-D-alanyl-D-alanine in the cytosol. UDP-N-acetyl-D-glucosamine:N-acetyl-alpha-D-muramyl(oyl-L-Ala-gamma-D-Glu-L-Lys-D-Ala-D-Ala)-diphosphoundecaprenol 4-beta-N-acetylglucosaminlytransferase (EC 2.4.1.227), encoded by PREDE_RS00505. KEGG R05662.
- ATP + NH3 + Undecaprenyl-diphospho-N-acetylmuramoyl-(N-acetylglucosamine)-L-alanyl-gamma-D-glutamyl-L-lysyl-D-alanyl-D-alanine → ADP + Phosphate + H+ + Undecaprenyl-diphospho-N-acetylmuramoyl-(N-acetylglucosamine)-L-alanyl-D-isoglutaminyl-L-lysyl-D-alanyl-D-alanine in the cytosol. Undecaprenyl-diphospho-N-acetylmuramoyl-(N-acetylglucosamine)-L-alanyl-gamma-D-glutamyl-L-lysyl-D-alanyl-D-alanine:ammonia ligase (ADP-forming) (EC 6.3.5.-), encoded by PREDE_RS07620. KEGG R05030.